Path2Models BMID000000141178: Thiamine metabolism
Organism: Lactobacillus acidophilus (strain ATCC 700396 / NCK56 / N2 / NCFM)
8 reactions and 6 genes.
The model assigns no subsystems; reactions are grouped by the KEGG pathway of their KEGG reaction, so a group may be only a fragment of its pathway. Arrows are two-way because the pipeline did not curate directions.

1. ATP:thiamine-diphosphate phosphotransferase (MNXR55955_i), EC 2.7.4.15, 2.7.6.2
   Thiamin triphosphate + ADP <=> ATP + Thiamine diphosphate  (intracellular)
   Genes: LBA1314
   KEGG R00616

2. ATP:thiamine diphosphotransferase (MNXR59170_i), EC 2.7.6.2
   H(+) + AMP + Thiamine diphosphate <=> ATP + Thiamine  (intracellular)
   Genes: LBA1314
   KEGG R00619

3. Thiamin-triphosphate phosphohydrolase (MNXR55944_i), EC 3.6.1.28
   Thiamin triphosphate + H2O <=> H(+) + Thiamine diphosphate + phosphate  (intracellular)
   Genes: LBA1314
   KEGG R00618

4. L-cysteine:[ThiI] sulfurtransferase (MNXR48815_i), EC 2.8.1.7
   L-cysteine zwitterion + [Enzyme]-cysteine <=> L-alanine zwitterion + [Enzyme]-S-sulfanylcysteine  (intracellular)
   Genes: LBA0789 or LBA1177
   KEGG R07460

5. R07461 (MNXR17315_i)
   [Enzyme]-S-sulfanylcysteine + C15813 <=> C15814  (intracellular)
   Genes: LBA0790
   KEGG R07461

6. ATP:4-amino-2-methyl-5-phosphomethylpyrimidine phosphotransferase (MNXR55840_i), EC 2.7.4.7
   2-Methyl-4-amino-5-hydroxymethylpyrimidine diphosphate + ADP <=> ATP + 4-amino-2-methyl-5-phosphonatomethylpyrimidine(2-)  (intracellular)
   Genes: LBA1879
   KEGG R04509

7. ATP:4-amino-5-hydroxymethyl-2-methylpyrimidine 5-phosphotransferase (MNXR2985_i), EC 2.7.1.49
   H(+) + ADP + 4-amino-2-methyl-5-phosphonatomethylpyrimidine(2-) <=> ATP + 4-amino-5-hydroxymethyl-2-methylpyrimidine  (intracellular)
   Genes: LBA1879
   KEGG R03471

8. 1-Deoxy-D-xylulose-5-phosphate pyruvate-lyase (carboxylating) (MNXR1819_i), EC 2.2.1.7
   H(+) + pyruvate + D-glyceraldehyde 3-phosphate <=> CO(2) + 1-deoxy-D-xylulose 5-phosphate(2-)  (intracellular)
   Genes: LBA0356
   KEGG R05636